Citrate cycle (TCA cycle) - Mycobacterium avium subsp. paratuberculosis MAP4
KEGG pathway mao00020
Organism: Mycobacterium avium subsp. paratuberculosis MAP4 (Prokaryotes > Bacteria > Actinomycetota > Mycobacterium)
Projected from a reference pathway through KEGG orthologs, so not all of it need apply to this organism.
Only part of this genome's gene assignments is listed here.
Class: Metabolism > Carbohydrate metabolism

The citrate cycle (TCA cycle, Krebs cycle) is an important aerobic pathway for the final steps of the oxidation of carbohydrates and fatty acids. The cycle starts with acetyl-CoA, the activated form of acetate, derived from glycolysis and pyruvate oxidation for carbohydrates and from beta oxidation of fatty acids. The two-carbon acetyl group in acetyl-CoA is transferred to the four-carbon compound of oxaloacetate to form the six-carbon compound of citrate. In a series of reactions two carbons in citrate are oxidized to CO2 and the reaction pathway supplies NADH for use in the oxidative phosphorylation and other metabolic processes. The pathway also supplies important precursor metabolites including 2-oxoglutarate. At the end of the cycle the remaining four-carbon part is transformed back to oxaloacetate. According to the genome sequence data, many organisms seem to lack genes for the full cycle, but contain genes for specific segments.

## Citrate cycle (TCA cycle, Krebs cycle) (module M00009, complete in this genome)
1) Acetyl-CoA + Oxaloacetate <=> Citrate. Citrate + CoA <=> Acetyl-CoA + H2O + Oxaloacetate (R00351, EC 2.3.3.1, 2.3.3.5). Catalysed by citrate synthase: MAP4_3031, MAP4_3033, MAP4_3576.
2) Citrate <=> Isocitrate. Citrate <=> cis-Aconitate + H2O (R01325, EC 4.2.1.3). Catalysed by aconitate hydratase: MAP4_2652. Then: Isocitrate <=> cis-Aconitate + H2O (R01900, EC 4.2.1.3). Catalysed by aconitate hydratase: MAP4_2652. Alternatively: Citrate <=> Isocitrate (R01324, EC 4.2.1.3). Catalysed by aconitate hydratase: MAP4_2652.
3) Isocitrate => 2-Oxoglutarate. Isocitrate + NADP+ <=> Oxalosuccinate + NADPH + H+ (R01899, EC 1.1.1.42). Catalysed by isocitrate dehydrogenase: MAP4_0322, MAP4_0323. Then: Oxalosuccinate <=> 2-Oxoglutarate + CO2 (R00268, EC 1.1.1.42). Catalysed by isocitrate dehydrogenase: MAP4_0322, MAP4_0323. Alternatively: Isocitrate + NADP+ <=> 2-Oxoglutarate + CO2 + NADPH + H+ (R00267, EC 1.1.1.42). Catalysed by isocitrate dehydrogenase: MAP4_0322, MAP4_0323.
4) 2-Oxoglutarate + Enzyme N6-(lipoyl)lysine => [Dihydrolipoyllysine-residue succinyltransferase] S-succinyldihydrolipoyllysine. 2-Oxoglutarate + Thiamin diphosphate <=> 3-Carboxy-1-hydroxypropyl-ThPP + CO2 (R00621, EC 1.2.4.2). Catalysed by multifunctional 2-oxoglutarate metabolism enzyme: MAP4_1285. Then: 3-Carboxy-1-hydroxypropyl-ThPP + Enzyme N6-(lipoyl)lysine <=> [Dihydrolipoyllysine-residue succinyltransferase] S-succinyldihydrolipoyllysine + Thiamin diphosphate (R03316, EC 1.2.4.2). Catalysed by multifunctional 2-oxoglutarate metabolism enzyme: MAP4_1285. Alternatively: 2-Oxoglutarate + Enzyme N6-(lipoyl)lysine <=> [Dihydrolipoyllysine-residue succinyltransferase] S-succinyldihydrolipoyllysine + CO2 (R01700, EC 1.2.4.2). Catalysed by multifunctional 2-oxoglutarate metabolism enzyme: MAP4_1285.
5) [Dihydrolipoyllysine-residue succinyltransferase] S-succinyldihydrolipoyllysine <=> Succinyl-CoA + Enzyme N6-(dihydrolipoyl)lysine. Succinyl-CoA + Enzyme N6-(dihydrolipoyl)lysine <=> CoA + [Dihydrolipoyllysine-residue succinyltransferase] S-succinyldihydrolipoyllysine (R02570, EC 2.3.1.61). Catalysed by multifunctional 2-oxoglutarate metabolism enzyme: MAP4_1285.
6) Enzyme N6-(dihydrolipoyl)lysine <=> Enzyme N6-(lipoyl)lysine. Enzyme N6-(dihydrolipoyl)lysine + NAD+ <=> Enzyme N6-(lipoyl)lysine + NADH + H+ (R07618, EC 1.8.1.4). Catalysed by dihydrolipoyl dehydrogenase: MAP4_4072.
  Alternative to steps 4-5: 2-Oxoglutarate <=> Succinyl-CoA. 2 Reduced ferredoxin + Succinyl-CoA + CO2 + 2 H+ <=> 2 Oxidized ferredoxin + 2-Oxoglutarate + CoA (R01197, EC 1.2.7.11, 1.2.7.3). Catalysed by 2-oxoglutarate/2-oxoacid ferredoxin oxidoreductase subunit alpha: MAP4_1547; 2-oxoglutarate/2-oxoacid ferredoxin oxidoreductase subunit beta: MAP4_1548.
7) Succinyl-CoA <=> Succinate. ATP + Succinate + CoA <=> ADP + Orthophosphate + Succinyl-CoA (R00405, EC 6.2.1.5). Catalysed by succinyl-CoA synthetase alpha subunit: MAP4_2963; succinyl-CoA synthetase beta subunit: MAP4_2964.
8) Succinate <=> Fumarate. Quinone + Succinate <=> Hydroquinone + Fumarate (R02164, EC 1.3.5.1). Catalysed by succinate dehydrogenase flavoprotein subunit: MAP4_0072, MAP4_0336; succinate dehydrogenase iron-sulfur subunit: MAP4_0073, MAP4_0335; succinate dehydrogenase cytochrome b subunit: MAP4_0338; succinate dehydrogenase membrane anchor subunit: MAP4_0337.
9) Fumarate <=> (S)-Malate. (S)-Malate <=> Fumarate + H2O (R01082, EC 4.2.1.2). Catalysed by fumarate hydratase, class II: MAP4_1123.
10) (S)-Malate => Oxaloacetate. (S)-Malate + NAD+ <=> Oxaloacetate + NADH + H+ (R00342, EC 1.1.1.37). Catalysed by malate dehydrogenase: MAP4_1280. Alternatively: (S)-Malate + Quinone <=> Oxaloacetate + Hydroquinone (R00361, EC 1.1.5.4). Catalysed by malate dehydrogenase (quinone): MAP4_0884.

## Pyruvate oxidation, pyruvate => acetyl-CoA (module M00307, complete in this genome)
1) Pyruvate + Thiamin diphosphate => 2-(alpha-Hydroxyethyl)thiamine diphosphate. Pyruvate + Thiamin diphosphate <=> 2-(alpha-Hydroxyethyl)thiamine diphosphate + CO2 (R00014, EC 1.2.4.1). Catalysed by pyruvate dehydrogenase E1 component: MAP4_1831.
2) 2-(alpha-Hydroxyethyl)thiamine diphosphate + Enzyme N6-(lipoyl)lysine <=> [Dihydrolipoyllysine-residue acetyltransferase] S-acetyldihydrolipoyllysine + Thiamin diphosphate (R03270, EC 1.2.4.1). Catalysed by pyruvate dehydrogenase E1 component: MAP4_1831.
3) [Dihydrolipoyllysine-residue acetyltransferase] S-acetyldihydrolipoyllysine <=> Acetyl-CoA + Enzyme N6-(dihydrolipoyl)lysine. Acetyl-CoA + Enzyme N6-(dihydrolipoyl)lysine <=> CoA + [Dihydrolipoyllysine-residue acetyltransferase] S-acetyldihydrolipoyllysine (R02569, EC 2.3.1.12). Catalysed by pyruvate dehydrogenase E2 component (dihydrolipoyllysine-residue acetyltransferase): MAP4_1871.
  Alternative to steps 1-3: Pyruvate => Acetyl-CoA. Pyruvate + CoA + NAD+ <=> Acetyl-CoA + CO2 + NADH + H+ (R00209, EC 1.2.1.104). Catalysed by pyruvate dehydrogenase E1 component: MAP4_1831; dihydrolipoyl dehydrogenase: MAP4_4072; pyruvate dehydrogenase E2 component (dihydrolipoyllysine-residue acetyltransferase): MAP4_1871. Alternatively: 2 Reduced ferredoxin + Acetyl-CoA + CO2 + 2 H+ <=> 2 Oxidized ferredoxin + Pyruvate + CoA (R01196, EC 1.2.7.11). Catalysed by 2-oxoglutarate/2-oxoacid ferredoxin oxidoreductase subunit alpha: MAP4_1547; 2-oxoglutarate/2-oxoacid ferredoxin oxidoreductase subunit beta: MAP4_1548.
4) Enzyme N6-(dihydrolipoyl)lysine <=> Enzyme N6-(lipoyl)lysine. Reaction R07618 (MAP4_4072), as in step 6 of module M00009.

## Further reactions
  Oxaloacetate => Phosphoenolpyruvate. GTP + Oxaloacetate <=> GDP + Phosphoenolpyruvate + CO2 (R00431, EC 4.1.1.32). Catalysed by phosphoenolpyruvate carboxykinase (GTP): MAP4_0128.
  Oxaloacetate => Phosphoenolpyruvate. ITP + Oxaloacetate <=> IDP + Phosphoenolpyruvate + CO2 (R00726, EC 4.1.1.32). Catalysed by phosphoenolpyruvate carboxykinase (GTP): MAP4_0128.
  Pyruvate => Oxaloacetate. ATP + Pyruvate + HCO3- <=> ADP + Orthophosphate + Oxaloacetate (R00344, EC 6.4.1.1). Catalysed by pyruvate carboxylase: MAP4_3577.

## Modules complete in this genome
  Citrate cycle, first carbon oxidation, oxaloacetate => 2-oxoglutarate (M00010)
  Citrate cycle, second carbon oxidation, 2-oxoglutarate => oxaloacetate (M00011)
  Gluconeogenesis, oxaloacetate => fructose-6P (M00003)
  Citrate cycle (TCA cycle, Krebs cycle) (M00009)
  Pyruvate oxidation, pyruvate => acetyl-CoA (M00307)
  Methylcitrate cycle (M00982)
